Gut microbiome atlas model msp_0182: Histidine metabolism
Organism: Firmicutes bacterium CAG:424 (metagenomic species pangenome msp_0182)
16 reactions.
The model file names no subsystems; reactions are grouped by the subsystem or pathway that their identifiers have in BiGG, VMH, KEGG or MetaCyc, so a group may be only a fragment of its pathway.

- ATP + PRPP -> PPi + Phosphoribosyl-ATP in the cytosol. 1-(5-Phospho-D-ribosyl)-ATP:pyrophosphate phosphoribosyl-transferase (EC 2.4.2.17), no gene assigned.
- H2O + Phosphoribosyl-ATP -> PPi + Phosphoribosyl-AMP in the cytosol. Phosphoribosyl-ATP pyrophosphohydrolase (EC 3.6.1.31), no gene assigned.
- H2O + Phosphoribosyl-AMP <-> phosphoribosylformiminoaicar-phosphate in the cytosol. 1-(5-phospho-D-ribosyl)-AMP 1,6-hydrolase (EC 3.5.4.19), no gene assigned.
- phosphoribosylformiminoaicar-phosphate <-> phosphoribulosylformimino-AICAR-phosphate in the cytosol. N-(5'-Phospho-D-ribosylformimino)-5-amino-1- (EC 5.3.1.16), no gene assigned.
- L-Glutamine + phosphoribulosylformimino-AICAR-phosphate -> L-Glutamate + H+ + D-erythro-imidazol-glycerol-phosphate + AICAR in the cytosol. Imidazole-glycerol-3-phosphate synthase (EC 2.4.2.-, 4.1.3.-, 4.3.2.10), no gene assigned.
- L-Glutamate + Formamide -> H2O + N-Formimino-L-glutamate in the cytosol. N-Formimino-L-glutamate formiminohydrolase (EC 3.5.3.8), no gene assigned.
- L-Glutamate + 5-Formiminotetrahydrofolate <-> Tetrahydrofolate + N-Formimino-L-glutamate in the cytosol. 5-Formiminotetrahydrofolate:L-glutamate N-formiminotransferase (EC 2.1.2.5), no gene assigned.
- 2-Oxoglutarate + L-histidinol-phosphate <-> L-Glutamate + imidazole acetol-phosphate in the cytosol. 5-Amino-2-oxopentanoate:2-oxoglutarate aminotransferase (EC 2.6.1.9), no gene assigned.
- D-erythro-imidazol-glycerol-phosphate -> H2O + imidazole acetol-phosphate in the cytosol. D-erythro-1-(Imidazol-4-yl)glycerol 3-phosphate hydro-lyase (EC 4.2.1.19), no gene assigned.
- ATP + beta-Alanine + L-Histidine -> PPi + AMP + Carnosine in the cytosol. L-Histidine:beta-alanine ligase (AMP-forming) (EC 6.3.2.11), no gene assigned.
- L-Histidine <-> NH3 + Urocanate in the cytosol. L-Histidine ammonia-lyase (EC 4.3.1.3), no gene assigned.
- H2O + 4-Imidazolone-5-propanoate -> N-Formimino-L-glutamate in the cytosol. 4-imidazolone-5-propanoate amidohydrolase (EC 3.5.2.7), no gene assigned.
- 4-Imidazolone-5-propanoate -> H2O + Urocanate in the cytosol. 4,5-Dihydro-4-oxo-5-imidazolepropanoate hydro-lyase (EC 4.2.1.49), no gene assigned.
- H2O + L-histidinol-phosphate -> Phosphate + H+ + L-Histidinol in the cytosol. L-Histidinol-phosphate phosphohydrolase (EC 3.1.3.15), no gene assigned.
- ATP + beta-Alanine + 1-Methylhistidine -> PPi + AMP + Anserine in the cytosol. N(pai)-Methyl-L-histidine:beta-alanine ligase (AMP-forming) (EC 3.4.13.20, 6.3.2.11), no gene assigned.
- H2O + NAD + Imidazole acetaldehyde -> NADH + 2 H+ + 4-Imidazoleacetate in the cytosol. Imidazole acetaldehyde:NAD+ oxidoreductase (EC 1.2.1.3), no gene assigned.